One subsystem of SRR9205536.asm1 (Gibbons-Lab/2021_microbiome_course_data), a genome-scale metabolic model of an organism or community that the file does not name: 9 reactions and 5 genes.
The model file names no subsystems; reactions are grouped by the subsystem or pathway that their identifiers have in BiGG, VMH, KEGG or MetaCyc, so a group may be only a fragment of its pathway.

- H2O + Two linked disacharide pentapeptide and tetrapeptide murein units (uncrosslinked, middle of chain) => D-Alanine + Two linked disacharide tetrapeptide murein units (uncrosslinked, middle of chain) in the periplasm. Murein D,D-carboxypeptidase (murein5p4p) (periplasm) (EC 3.4.16.4), no gene assigned. MetaNetX MNXR143208.
- 2 Undecaprenyl-diphospho-N-acetylmuramoyl-(N-acetylglucosamine)-L-ala-D-glu-meso-2,6-diaminopimeloyl-D-ala-D-ala [cytosol] => 2 H+ [cytosol] + Two linked disacharide pentapeptide murein units (uncrosslinked, middle of chain) [periplasm] + 2 Undecaprenyl diphosphate [cytosol]. Murein polymerizing transglycosylase, encoded by k141_44_23 or k141_5_215 or k141_68_415 or (k141_44_23 and k141_5_215) or (k141_5_215 and k141_68_415). MetaNetX MNXR143249.
- Two linked disacharide pentapeptide murein units (uncrosslinked, middle of chain) => D-Alanine + Two disacharide linked murein units, pentapeptide crosslinked tetrapeptide (A2pm->D-ala) (middle of chain) in the periplasm. Murein crosslinking transpeptidase 1A:(A2pm->D-ala) (periplasm), encoded by k141_19_182 or k141_5_216 or k141_68_415 or (k141_19_182 and k141_68_415). MetaNetX MNXR101426.
- H2O + Two disacharide linked murein units, pentapeptide crosslinked tetrapeptide (A2pm->D-ala) (middle of chain) => D-Alanyl-D-alanine + Two disacharide linked murein units, tripeptide crosslinked tetrapeptide (A2pm->D-ala) (middle of chain) in the periplasm. Murein L,D-carboxypeptidase (murein5px4p) (periplasm) (EC 3.4.17.13), no gene assigned. MetaNetX MNXR143237.
- Two linked disacharide pentapeptide murein units (uncrosslinked, middle of chain) => D-Alanyl-D-alanine + Two disacharide linked murein units, pentapeptide corsslinked tripeptide (A2pm->A2pm) (middle of chain) in the periplasm. Murein crosslinking transpeptidase 1B:(A2pm->A2pm) (periplasm), encoded by k141_19_182 or k141_5_216 or k141_68_415. MetaNetX MNXR143204.
- H2O + Two disacharide linked murein units, pentapeptide corsslinked tripeptide (A2pm->A2pm) (middle of chain) => D-Alanyl-D-alanine + Two disacharide linked murein units, tripeptide crosslinked tripeptide (A2pm->A2pm) (middle of chain) in the periplasm. Murein L,D-carboxypeptidase (murein5px3p) (periplasm) (EC 3.4.17.13), no gene assigned. MetaNetX MNXR143241.
- Two linked disacharide pentapeptide murein units (uncrosslinked, middle of chain) [periplasm] + Undecaprenyl-diphospho-N-acetylmuramoyl-(N-acetylglucosamine)-L-ala-D-glu-meso-2,6-diaminopimeloyl-D-ala-D-ala [cytosol] => H+ [cytosol] + Three linked disacharide pentapeptide murein units (uncrosslinked, middle of chain) [periplasm] + Undecaprenyl diphosphate [cytosol]. Murein polymerizing transglycosylase 2 (three linked units), encoded by k141_44_23 or k141_5_215 or k141_68_415 or (k141_44_23 and k141_5_215) or (k141_5_215 and k141_68_415). MetaNetX MNXR143250.
- Three linked disacharide pentapeptide murein units (uncrosslinked, middle of chain) => 2 D-Alanine + Three disacharide linked murein units (pentapeptide crosslinked tetrapeptide (A2pm->D-ala) tetrapeptide corsslinked tetrapeptide (A2pm->D-ala)) (middle of chain) in the periplasm. Murein crosslinking transpeptidase 1A:(A2pm->D-ala) (periplasm), encoded by k141_19_182 or k141_5_216 or k141_68_415 or (k141_19_182 and k141_68_415). MetaNetX MNXR143205.
- H2O + Three disacharide linked murein units (pentapeptide crosslinked tetrapeptide (A2pm->D-ala) tetrapeptide corsslinked tetrapeptide (A2pm->D-ala)) (middle of chain) => D-Alanine + Three disacharide linked murein units (tetrapeptide crosslinked tetrapeptide (A2pm->D-ala) & tetrapeptide corsslinked tetrapeptide (A2pm->D-ala)) (middle of chain) in the periplasm. Murein D,D-carboxypeptidase (murein5px4px4p) (periplasm) (EC 3.4.16.4), no gene assigned. MetaNetX MNXR143207.

Subsystem: Murein Biosynthesis